Model Exported from COBRA Toolbox (emilpaulitz/PCM): Calvin-Benson cycle
Organism: Arabidopsis thaliana
20 reactions and 43 genes.

1. (S)-Malate:NADP+ oxidoreductase(oxaloacetate-decarboxylating), EC 1.1.1.40
   NADP+ + Malate -> NADPH + CO2, carbon dioxide + Pyruvate  (chloroplast)
   Genes: lcl_NC_053043.1_prot_XP_013465511.1_4615 or lcl_NC_053044.1_prot_XP_013462050.1_5514 or lcl_NC_053049.1_prot_XP_003627038.2_511

2. ATP:pyruvate,phosphate phosphotransferase, EC 2.7.9.1
   Adenosine 5-triphosphate + Orthophosphate + Pyruvate -> Diphosphate, Pyrophosphate + Adenosine 5-monophosphate + Phosphoenolpyruvate + H+, proton  (chloroplast)
   Genes: lcl_NC_053045.1_prot_XP_039689442.1_5810 or lcl_NC_053045.1_prot_XP_039689443.1_5811

3. (S)-malate:NADP+ oxidoreductase, EC 1.1.1.82
   NADP+ + Malate <-> NADPH + Oxaloacetate + H+, proton  (chloroplast)
   Genes: lcl_NC_053042.1_prot_XP_013469285.1_4574

4. L-Aspartate:2-oxoglutarate aminotransferase, EC 2.6.1.1
   alpha-Ketoglutarate, 2-Oxoglutarate + Aspartate <-> Glutamate + Oxaloacetate  (chloroplast)
   Genes: LOC25481947 or lcl_NC_053042.1_prot_XP_013465824.1_359

5. L-alanine:2-oxoglutarate aminotransferase, EC 2.6.1.2
   alpha-Ketoglutarate, 2-Oxoglutarate + L-Alanine <-> Pyruvate + Glutamate  (chloroplast)
   Genes: lcl_NC_053046.1_prot_XP_003613139.1_1822 or lcl_NC_053049.1_prot_XP_003627448.1_911

6. phosphate:oxaloacetate carboxy-lyase (adding phosphate;phosphoenolpyruvate-forming), EC 4.1.1.31
   Orthophosphate + Oxaloacetate + H+, proton -> H2O, water + CO2, carbon dioxide + Phosphoenolpyruvate  (chloroplast)
   Note: Imported from aragem model, gpr from Uniprot

7. D-Fructose-1,6-bisphosphate 1-phosphohydrolase, EC 3.1.3.11
   H2O, water + Fructose 1,6-bisphosphate -> Orthophosphate + 2 H+, proton + D-Fructose 6-phosphate  (chloroplast)
   Genes: LOC25498664 or lcl_NC_053048.1_prot_XP_013449051.1_1978

8. D-glyceraldehyde-3-phosphate:NADP+ oxidoreductase (phosphorylating), EC 1.2.1.13, 1.2.1.59
   NADPH + H+, proton + 3-Phospho-D-glyceroyl phosphate -> NADP+ + Orthophosphate + Glyceraldehyde 3-phosphate  (chloroplast)
   Genes: (lcl_NC_053048.1_prot_XP_003624553.1_2993 and lcl_NC_053044.1_prot_XP_003603851.1_5861) or (lcl_NC_053044.1_prot_XP_003603851.1_5861 and lcl_NC_053048.1_prot_XP_003624553.1_2993)

9. D-glyceraldehyde-3-phosphate aldose-ketose-isomerase, EC 5.3.1.1
   Glyceraldehyde 3-phosphate <-> Dihydroxyacetone phosphate  (chloroplast)
   Genes: LOC25499344 or lcl_NC_053048.1_prot_XP_013450029.1_4142

10. D-fructose-1,6-bisphosphate D-glyceraldehyde-3-phosphate-lyase (glycerone-phosphate-forming), EC 4.1.2.13
   Fructose 1,6-bisphosphate <-> 4 H+, proton + Dihydroxyacetone phosphate + Glyceraldehyde 3-phosphate  (chloroplast)
   Genes: LOC11445395 or LOC25485453 or LOC25492390 or lcl_NC_053042.1_prot_XP_013470121.1_5684 or lcl_NC_053045.1_prot_XP_003607065.1_2858 or lcl_NC_053045.1_prot_XP_013455946.2_2189

11. D-Fructose 6-phosphate:D-glyceraldehyde-3-phosphate glycolaldehyde transferase, EC 2.2.1.1
   D-Fructose 6-phosphate + Glyceraldehyde 3-phosphate <-> 2 H+, proton + Xylulose 5-phosphate + Erythrose 4-phosphate  (chloroplast)
   Genes: LOC11423341 or LOC11424367 or lcl_NC_053042.1_prot_XP_003614796.1_6092 or lcl_NC_053045.1_prot_XP_003605140.1_945

12. D-xylulose-5-phosphate:thiamin diphosphate glycolaldehydetransferase;, EC 2.2.1.1
   ThPP, Thiamine pyrophosphate + 2 H+, proton + Xylulose 5-phosphate <-> Glyceraldehyde 3-phosphate + alpha,beta-Dihydroxyethyl-TPP  (chloroplast)
   Genes: LOC11423341 or LOC11424367 or lcl_NC_053042.1_prot_XP_003614796.1_6092 or lcl_NC_053045.1_prot_XP_003605140.1_945

13. D-sedoheptulose-7-phosphate:thiamin diphosphate glycolaldehydetransferase, EC 2.2.1.1
   ThPP, Thiamine pyrophosphate + 2 H+, proton + Sedoheptulose 7-phosphate <-> D-Ribose 5-phosphate + alpha,beta-Dihydroxyethyl-TPP  (chloroplast)
   Genes: LOC11423341 or LOC11424367 or lcl_NC_053042.1_prot_XP_003614796.1_6092 or lcl_NC_053045.1_prot_XP_003605140.1_945

14. D-ribose-5-phosphate aldose-ketose-isomerase, EC 5.3.1.6
   D-Ribose 5-phosphate <-> Ribulose 5-phosphate  (chloroplast)
   Genes: LOC11421390

15. Ru5P kinase, EC 2.7.1.19
   Adenosine 5-triphosphate + Ribulose 5-phosphate -> Adenosine 5-diphosphate + H+, proton + Ribulose 1,5-bisphosphate  (chloroplast)
   Genes: LOC11412336 or lcl_NC_053046.1_prot_XP_003612664.1_1551

16. ATP:3-phospho-D-glycerate 1-phosphotransferase, EC 2.7.2.3
   Adenosine 5-triphosphate + 3-Phosphoglycerate <-> Adenosine 5-diphosphate + 3-Phospho-D-glyceroyl phosphate  (chloroplast)
   Genes: LOC11421966 or lcl_NC_053043.1_prot_XP_003596091.1_2852 or lcl_NC_053043.1_prot_XP_003596092.1_2853 or lcl_NC_053043.1_prot_XP_003596093.1_2854

17. RuBisCO, EC 4.1.1.39
   H2O, water + CO2, carbon dioxide + Ribulose 1,5-bisphosphate -> 2 H+, proton + 2 3-Phosphoglycerate + rubisco carboxylation/oxygenation constraint  (chloroplast)
   Genes: ((lcl_NC_003119.8_prot_YP_001381744.1_74 or lcl_NC_053044.1_prot_XP_039687831.1_1129 or lcl_NC_053045.1_prot_XP_039688976.1_1296 or lcl_NC_053047.1_prot_XP_039691188.1_1729 or lcl_NC_053048.1_prot_XP_039683191.1_5159) and RBCS1A [At1g67090]) or ((lcl_NC_003119.8_prot_YP_001381744.1_74 or lcl_NC_053044.1_prot_XP_039687831.1_1129 or lcl_NC_053045.1_prot_XP_039688976.1_1296 or lcl_NC_053047.1_prot_XP_039691188.1_1729 or lcl_NC_053048.1_prot_XP_039683191.1_5159) and RBCS3B [At5g38410]) or ((lcl_NC_003119.8_prot_YP_001381744.1_74 or lcl_NC_053044.1_prot_XP_039687831.1_1129 or lcl_NC_053045.1_prot_XP_039688976.1_1296 or lcl_NC_053047.1_prot_XP_039691188.1_1729 or lcl_NC_053048.1_prot_XP_039683191.1_5159) and RBCS2B [At5g38420]) or ((lcl_NC_003119.8_prot_YP_001381744.1_74 or lcl_NC_053044.1_prot_XP_039687831.1_1129 or lcl_NC_053045.1_prot_XP_039688976.1_1296 or lcl_NC_053047.1_prot_XP_039691188.1_1729 or lcl_NC_053048.1_prot_XP_039683191.1_5159) and RBCS1B [At5g38430])

18. sedoheptulose 1,7-bisphosphate D-glyceraldehyde-3-phosphate-lyase, EC 4.1.2.13
   Sedoheptulose 1,7-bisphosphate <-> Dihydroxyacetone phosphate + Erythrose 4-phosphate  (chloroplast)
   Genes: LOC11445395 or LOC25485453 or LOC25492390 or lcl_NC_053042.1_prot_XP_013470121.1_5684 or lcl_NC_053045.1_prot_XP_003607065.1_2858 or lcl_NC_053045.1_prot_XP_013455946.2_2189

19. Sedoheptulose 1,7-bisphosphate 1-phosphohydrolase, EC 3.1.3.11, 3.1.3.37
   H2O, water + Sedoheptulose 1,7-bisphosphate -> Orthophosphate + Sedoheptulose 7-phosphate  (chloroplast)
   Genes: lcl_NC_053044.1_prot_XP_003600853.1_2809

20. (S)-malate:NAD+ oxidoreductase (decarboxylating), EC 1.1.1.38, 1.1.1.39
   NAD+ + Malate -> NADH + CO2, carbon dioxide + Pyruvate  (chloroplast)
   Note: Imported from aragem model, gpr from Uniprot

Genes: lcl_NC_053045.1_prot_XP_039689442.1_5810, lcl_NC_053045.1_prot_XP_039689443.1_5811, lcl_NC_053043.1_prot_XP_013465511.1_4615, lcl_NC_053044.1_prot_XP_013462050.1_5514, lcl_NC_053049.1_prot_XP_003627038.2_511, lcl_NC_053046.1_prot_XP_003613139.1_1822, lcl_NC_053049.1_prot_XP_003627448.1_911, lcl_NC_053042.1_prot_XP_013469285.1_4574, LOC25481947, lcl_NC_053042.1_prot_XP_013465824.1_359, LOC25498664, lcl_NC_053048.1_prot_XP_013449051.1_1978, LOC25499344, lcl_NC_053048.1_prot_XP_013450029.1_4142, LOC11421390, lcl_NC_053048.1_prot_XP_003624553.1_2993, lcl_NC_053044.1_prot_XP_003603851.1_5861, LOC11423341, LOC11424367, lcl_NC_053042.1_prot_XP_003614796.1_6092, lcl_NC_053045.1_prot_XP_003605140.1_945, LOC11445395, LOC25485453, LOC25492390, lcl_NC_053042.1_prot_XP_013470121.1_5684, lcl_NC_053045.1_prot_XP_003607065.1_2858, lcl_NC_053045.1_prot_XP_013455946.2_2189, LOC11421966, lcl_NC_053043.1_prot_XP_003596091.1_2852, lcl_NC_053043.1_prot_XP_003596092.1_2853, lcl_NC_053043.1_prot_XP_003596093.1_2854, lcl_NC_053044.1_prot_XP_003600853.1_2809, lcl_NC_003119.8_prot_YP_001381744.1_74, lcl_NC_053044.1_prot_XP_039687831.1_1129, lcl_NC_053045.1_prot_XP_039688976.1_1296, lcl_NC_053047.1_prot_XP_039691188.1_1729, lcl_NC_053048.1_prot_XP_039683191.1_5159, RBCS1A, RBCS3B, RBCS2B, RBCS1B, LOC11412336, lcl_NC_053046.1_prot_XP_003612664.1_1551